De Novo Triacylglycerol Biosynthesis TG(i-22:0/22:0/i-18:0) (SMP0041922, PW042826)

Organism: Homo sapiens
Category: Metabolic

Reactions and transport
1. NADH + Dihydroxyacetone phosphate + Hydrogen Ion => NAD + Glycerol 3-phosphate; enzyme: Glycerol-3-phosphate dehydrogenase [NAD(+)], cytoplasmic (GPD1)
2. Isodocosanoyl-CoA + Glycerol 3-phosphate => Coenzyme A + LPA(i-22:0/0:0); enzyme: Glycerol-3-phosphate acyltransferase 1, mitochondrial (GPAM)
3. LPA(i-22:0/0:0) + Docosanoyl-CoA => Coenzyme A + PA(i-22:0/22:0); enzyme: 1-acyl-sn-glycerol-3-phosphate acyltransferase alpha (AGPAT1)
4. PA(i-22:0/22:0) + Water => Phosphate + DG(i-22:0/22:0/0:0); enzyme: Phosphatidate phosphatase LPIN1 (LPIN1)
5. Isooctadecanoyl-CoA + DG(i-22:0/22:0/0:0) => Coenzyme A + TG(i-22:0/22:0/i-18:0); enzyme: Diacylglycerol O-acyltransferase 1 (DGAT1)

Linked pathways
Glycolysis via Dihydroxyacetone phosphate

Proteins
Glycerol-3-phosphate acyltransferase 1, mitochondrial (GPAM, Q9HCL2); Glycerol-3-phosphate dehydrogenase [NAD(+)], cytoplasmic (GPD1, P21695); 1-acyl-sn-glycerol-3-phosphate acyltransferase alpha (AGPAT1, Q99943); Diacylglycerol O-acyltransferase 1 (DGAT1, O75907); Phosphatidate phosphatase LPIN1 (LPIN1, Q14693)

Metabolites
Coenzyme A; DG(i-22:0/22:0/0:0); Dihydroxyacetone phosphate; Docosanoyl-CoA; Glycerol 3-phosphate; Hydrogen Ion; Isodocosanoyl-CoA; Isooctadecanoyl-CoA; LPA(i-22:0/0:0); NAD; NADH; PA(i-22:0/22:0); Phosphate; TG(i-22:0/22:0/i-18:0); Water

Summary
A triglyceride (TG, triacylglycerol, TAG, or triacylglyceride) is an ester derived from glycerol and three fatty acids. Triglycerides are the main constituents of body fat in humans and other animals, as well as vegetable fat. They are also present in the blood to enable the bidirectional transference of adipose fat and blood glucose from the liver, and are a major component of human skin oils. (Wikipedia) De novo biosynthesis of triglycerides is also known as the phosphatidic acid pathway, and it is mainly associated with the liver and adipose tissue. All membrane-localized enzymes are coloured dark green in the image. First, dihydroxyacetone phosphate (or glycerone phosphate) from glycolysis is used by the cytosolic enzyme glycerol-3-phosphate dehydrogenase [NAD(+)] to synthesize sn-glycerol 3-phosphate. Second, the mitochondrial outer membrane enzyme glycerol-3-phosphate acyltransferase esterifies an acyl-group to the sn-1 position of sn-glycerol 3-phosphate to form 1-acyl-sn-glycerol 3-phosphate (lysophosphatidic acid or LPA). The next three steps are localized to the endoplasmic reticulum membrane. The enzyme 1-acyl-sn-glycerol-3-phosphate acyltransferase converts LPA into phosphatidic acid (1,2-diacyl-sn-glycerol 3-phosphate) by esterifying an acyl-group to the sn-2 position of the glycerol backbone. Next, magnesium-dependent phosphatidate phosphatase catalyzes the conversion of phosphatidic acid into diacylglycerol. Last, the enzyme diacylglycerol O-acyltransferase synthesizes triacylglycerol from diacylglycerol and a fatty acyl-CoA.

References
PMID 18238778, PMID 21873652, PMID 16214399, PMID 8944226, PMID 24549054, PMID 7772607, PMID 14702039, PMID 17974005